AGORA2 Yersinia enterocolitica subsp palearctica PhRBD Ye1: Alanine and aspartate metabolism
Organism: Yersinia enterocolitica subsp palearctica PhRBD Ye1
14 reactions and 26 genes.

reaction | equation | compartment | EC | gene rule | PMID
Alanine glyoxylate aminotransferase (irreversible) | L-alanine + glyoxylate => Glycine + Pyruvate | cytosol | 2.6.1.44 | IOK_RS03485 and IOK_RS03485 | -
Alanine Racemase | L-alanine <=> D-alanine | cytosol | 5.1.1.1 | 1071969.3.2491.peg or 1071969.3.3561.peg | -
D-alanine--D-alanine ligase (EC 6.3.2.4) | 2 D-alanine + ATP => ADP + D-Alanyl-D-alanine + H+ + phosphate | cytosol | 6.3.2.4 | - | -
D-Amino acid dehydrogenase | D-alanine + FAD + H2O => FADH2 + Ammonium + Pyruvate | cytosol | 1.4.99.1 | WP_005162933.1 or IOK_RS07680 | -
N-Acetyl-L-Aspartate Amidohydrolase | N-acetyl-L-aspartate(2-) + H2O => Acetate + L-aspartate | cytosol | 3.5.1.15 | IOK_RS01000 | -
Argininosuccinate Synthase | L-aspartate + ATP + L-citrulline => AMP + N(omega)-(L-Arginino)succinate + H+ + Diphosphate | cytosol | 6.3.4.5 | 1071969.3.3639_23.peg | -
Argininosuccinate Lyase | N(omega)-(L-Arginino)succinate <=> L-arginine + Fumarate | cytosol | 4.3.2.1 | 1071969.3.2864_26.peg or 1071969.3.740_25.peg | -
Asparagine Synthase (Glutamine-Hydrolysing) | L-aspartate + ATP + L-glutamine + H2O => AMP + L-asparagine + L-glutamate + H+ + Diphosphate | cytosol | 6.3.5.4 | 1071969.3.2643_11.peg | -
L-Asparagine:hydroxylamine gamma-aspartyltransferase | L-asparagine + H+ + Hydroxylamine <=> L-Aspartylhydroxamate + Ammonium | cytosol | - | WP_005165473.1 | -
L-Asparagine Amidohydrolase / Cyanoamino Acid Metabolism / Nitrogen Metabolism Ec:3.5.1.1 Ec:3.5.1.38 | L-asparagine + H2O => L-aspartate + Ammonium | cytosol | 3.5.1.38 | 1071969.3.1501_15.peg or 1071969.3.3978_16.peg | -
asparagine synthetase | L-aspartate + ATP + Ammonium => AMP + L-asparagine + H+ + Diphosphate | cytosol | 6.3.1.1 | 1071969.3.1925.peg | -
L-aspartase | L-aspartate => Fumarate + Ammonium | cytosol | 4.3.1.1 | IOK_RS18225 or WP_005156499.1 | -
Aspartate Transaminase | 2-Oxoglutarate + L-aspartate <=> L-glutamate + Oxaloacetate | cytosol | 2.6.1.1 | 1071969.3.1529.peg or 1071969.3.164.peg or 1071969.3.1944.peg or 1071969.3.2180.peg or 1071969.3.3095.peg or 1071969.3.3648.peg or 1071969.3.407.peg or 1071969.3.922.peg | -
threo-3-hydroxy-L-aspartate ammonia-lyase | threo-3-Hydroxy-L-aspartate <=> Ammonium + Oxaloacetate | cytosol | - | WP_005157403.1 or IOK_RS16550 | -

Genes: IOK_RS03485, 1071969.3.2491.peg, 1071969.3.3561.peg, 1071969.3.2864_26.peg, 1071969.3.740_25.peg, 1071969.3.3639_23.peg, 1071969.3.2643_11.peg, 1071969.3.1925.peg, IOK_RS18225, WP_005156499.1, 1071969.3.1529.peg, 1071969.3.164.peg, 1071969.3.1944.peg, 1071969.3.2180.peg, 1071969.3.3095.peg, 1071969.3.3648.peg, 1071969.3.407.peg, 1071969.3.922.peg, WP_005162933.1, IOK_RS07680, WP_005165473.1, IOK_RS01000, WP_005157403.1, IOK_RS16550, 1071969.3.1501_15.peg, 1071969.3.3978_16.peg